One subsystem of AGORA2 Salmonella enterica subsp enterica serovar Hadar str 2012K 0272, a genome-scale metabolic model of Salmonella enterica subsp enterica serovar Hadar str 2012K 0272, version 2.01: 18 reactions and 31 genes.

1. ADP:alpha-D-aldose-1-phosphate adenylyltransferase
   ADP + beta-L-Aldose 1-phosphate <=> ADP-aldose + phosphate  (cytosol)
   Genes: WP_001092263.1

2. Amide hydrolase
   Amide + H2O <=> R total + Ammonium  (cytosol)
   Genes: WP_000800208.1 or L092_RS0100640

3. cyclic 2,3-diphosphoglycerate synthase
   2,3-bisphosphonato-D-glycerate(5-) + ATP + H+ <=> ADP + Cyclic 2,3-bisphospho-D-glycerate + phosphate  (cytosol)
   Genes: L092_RS0102600 or WP_001219244.1

4. D-Glyceraldehyde 3-phosphate phosphatase
   L-arginine + Glyceraldehyde 3-phosphate <=> H+ + L-N2-(2-Carboxyethyl)arginine + phosphate  (cytosol)
   Genes: WP_000357288.1 or L092_RS0119590

5. Carboxylic Acid Dissociation, EC 4.2.1.1
   CO2 + H2O <=> H+ + Bicarbonate  (cytosol)
   Genes: L092_RS0116030 or WP_000651591.1
   MetaNetX MNXR2856

6. Peptidylproline Cis-Trans-Isomerase, EC 5.2.1.8
   Peptidylproline-(Omega=0) <=> Peptidylproline-(Omega=180)  (cytosol)
   Genes: WP_000969434.1 or WP_000861341.1
   Rhea 16240; KEGG R04273

7. S-Adenosyl-L-Methionine:tRNA Guanine N7-Methyltransferase;, EC 2.1.1.33
   tRNA-Containing-N7-Methylguanine + S-Adenosyl-L-homocysteine + H+ <=> tRNA-Guanine + S-Adenosyl-L-methionine  (cytosol)
   Genes: WP_000048865.1
   Rhea 42711; KEGG R00600

8. S-Adenosyl-L-Methionine:2- (3-Carboxy-3-Aminopropyl)-L-Histidine Methyltransferase, EC 2.1.1.98
   Peptide-2-[3-Carboxy-3-(Methylammonio)Propyl]-L-Histidine + S-Adenosyl-L-homocysteine + H+ <=> Peptide-2-(3-Carboxy-3-Aminopropyl)-L-Histidine + S-Adenosyl-L-methionine  (cytosol)
   Genes: WP_000068733.1
   Rhea 36422; KEGG R04481

9. Aminoacyl-tRNA Aminoacylhydrolase, EC 3.1.1.29
   N-Substituted-Aminoacyl-tRNA + H2O => N-Substituted-Amino-Acid + tRNA  (cytosol)
   Genes: L092_RS0108565
   Rhea 54451; KEGG R04238

10. 2-Oxo-acid carboxy-lyase
   2-Oxocarboxylate + H+ <=> Aldehyde + CO2  (cytosol)
   Genes: L092_RS0117065

11. primary_alcohol:NAD+ oxidoreductase
   Primary alcohol + NAD+ <=> Aldehyde + H+ + NADH  (cytosol)
   Genes: L092_RS0104220 or WP_000152563.1 or WP_000864928.1 or WP_000645183.1 or L092_RS0106480 or L092_RS0107435

12. alcohol:NAD+ oxidoreductase
   2-Hydroxymethylnaphthalene + NAD+ <=> 2-Naphthaldehyde + H+ + NADH  (cytosol)
   Genes: WP_000645183.1 or WP_000864928.1 or L092_RS0107435 or L092_RS0106480 or WP_000152563.1 or L092_RS0104220

13. alcohol:NAD+ oxidoreductase
   1-Hydroxymethylnaphthalene + NAD+ <=> 1-Naphthaldehyde + H+ + NADH  (cytosol)
   Genes: L092_RS0104220 or WP_000152563.1 or L092_RS0106480 or L092_RS0107435 or WP_000645183.1 or WP_000864928.1

14. Orthophosphoric-monoester phosphohydrolase (alkaline optimum)
   H2O + Phosphate monoester <=> H+ + alcohol + phosphate  (cytosol)
   Genes: WP_000985570.1 or WP_000217910.1

15. NAD+:peptide-diphthamide N-(ADP-D-ribosyl)transferase
   NAD+ + Peptide diphthamide <=> H+ + Nicotinamide + Peptide N-(ADP-D-ribosyl)diphthamide  (cytosol)
   Genes: L092_RS0101315 or WP_000477843.1

16. [Acetyl-CoA carboxylase] phosphate phosphohydrolase
   [Acetyl-CoA carboxylase] phosphate + H2O <=> [Acetyl-CoA carboxylase] + H+ + phosphate  (cytosol)
   Genes: WP_000482226.1

17. Peroxidase (Multiple Substrates), EC 1.11.1.21, 1.11.1.6, 1.11.1.7
   Hydrogen peroxide + methanol => formaldehyde + 2 H2O  (cytosol)
   Genes: (L092_RS0100575 or WP_000488349.1 or L092_RS0110240 or WP_000019102.1) or (L092_RS0100575 or WP_000244731.1)
   Rhea 30694; KEGG R00602; MetaNetX MNXR103159

18. Secondary_alcohol:NAD+ oxidoreductase
   Secondary alcohol + NAD+ <=> H+ + Ketone + NADH  (cytosol)
   Genes: WP_000645183.1 or WP_000864928.1 or L092_RS0106480 or L092_RS0107435 or L092_RS0104220 or WP_000152563.1

Subsystem: Miscellaneous